Pathway: Microbial metabolism in diverse environments - Pseudomonas pergaminensis (part 1 of 2)
KEGG pathway ppeg01120
Organism: Pseudomonas pergaminensis (Prokaryotes > Bacteria > other Gammaproteobacteria > Pseudomonas)
Derived from the reference map by orthology, which does not show that the pathway is active here.
Only part of this genome's gene assignments is listed here.
Class: Pathway map

Lysine degradation, bacteria, L-lysine => glutarate => succinate/acetyl-CoA (module M00957, complete in this genome)
1) L-Lysine <=> 5-Aminopentanamide. L-Lysine + Oxygen <=> 5-Aminopentanamide + CO2 + H2O (R00449, EC 1.13.12.2). Catalysed by lysine 2-monooxygenase: KUA23_27375.
2) 5-Aminopentanamide <=> 5-Aminopentanoate. 5-Aminopentanamide + H2O <=> 5-Aminopentanoate + Ammonia (R02273, EC 3.5.1.30). Catalysed by 5-aminopentanamidase: KUA23_27380.
3) 5-Aminopentanoate <=> 5-Oxopentanoate. 5-Aminopentanoate + 2-Oxoglutarate <=> 5-Oxopentanoate + L-Glutamate (R02274, EC 2.6.1.48). Catalysed by 4-aminobutyrate aminotransferase / (S)-3-amino-2-methylpropionate transaminase / 5-aminovalerate transaminase: KUA23_05815; 5-aminovalerate/4-aminobutyrate aminotransferase: gabT (KUA23_00940).
4) 5-Oxopentanoate <=> Glutarate. 5-Oxopentanoate + NAD+ + H2O <=> Glutarate + NADH + H+ (R02401, EC 1.2.1.20). Catalysed by succinate-semialdehyde dehydrogenase / glutarate-semialdehyde dehydrogenase: gabD (KUA23_00935), KUA23_13090, KUA23_13545, gabD (KUA23_14305).
5) Glutarate + 2-Oxoglutarate <=> (S)-2-Hydroxyglutarate + Succinate. Reaction R12216.
6) (S)-2-Hydroxyglutarate <=> 2-Oxoglutarate. Reaction R12217.
7) From the product of step 4: Glutarate <=> Glutaryl-CoA. Glutarate + Succinyl-CoA <=> Glutaryl-CoA + Succinate (R13035, EC 2.8.3.-). Catalysed by glutaryl-CoA transferase: KUA23_00575, KUA23_20965.
8) Glutaryl-CoA <=> Crotonoyl-CoA. Glutaryl-CoA + Electron-transferring flavoprotein <=> Crotonoyl-CoA + Reduced electron-transferring flavoprotein + CO2 (R02488, EC 1.3.8.6). Catalysed by glutaryl-CoA dehydrogenase: KUA23_00570.
9) Crotonoyl-CoA <=> (S)-3-Hydroxybutanoyl-CoA. (S)-3-Hydroxybutanoyl-CoA <=> Crotonoyl-CoA + H2O (R03026, EC 4.2.1.17). Catalysed by enoyl-CoA hydratase: KUA23_15380, KUA23_20975; 3-hydroxyacyl-CoA dehydrogenase / enoyl-CoA hydratase / 3-hydroxybutyryl-CoA epimerase: KUA23_22690; 3-hydroxyacyl-CoA dehydrogenase / enoyl-CoA hydratase / 3-hydroxybutyryl-CoA epimerase / enoyl-CoA isomerase: fadB (KUA23_07870).
10) (S)-3-Hydroxybutanoyl-CoA <=> Acetoacetyl-CoA. (S)-3-Hydroxybutanoyl-CoA + NAD+ <=> Acetoacetyl-CoA + NADH + H+ (R01975, EC 1.1.1.35). Catalysed by 3-hydroxyacyl-CoA dehydrogenase / enoyl-CoA hydratase / 3-hydroxybutyryl-CoA epimerase: KUA23_22690; 3-hydroxyacyl-CoA dehydrogenase / enoyl-CoA hydratase / 3-hydroxybutyryl-CoA epimerase / enoyl-CoA isomerase: fadB.
11) Acetoacetyl-CoA <=> Acetyl-CoA. 2 Acetyl-CoA <=> CoA + Acetoacetyl-CoA (R00238, EC 2.3.1.16, 2.3.1.9). Catalysed by acetyl-CoA C-acetyltransferase: KUA23_03415, KUA23_10720, KUA23_15390, KUA23_16760; acetyl-CoA acyltransferase: fadA (KUA23_07875), KUA23_21045.

Methylcitrate cycle (module M00982, complete in this genome)
1) Oxaloacetate + Propanoyl-CoA <=> 2-Methylcitrate. 2-Methylcitrate + CoA <=> Propanoyl-CoA + Oxaloacetate + H2O (R00931, EC 2.3.3.5). Catalysed by 2-methylcitrate synthase: prpC (KUA23_22575).
2) 2-Methylcitrate <=> 2-Methyl-trans-aconitate. 2-Methylcitrate <=> 2-Methyl-trans-aconitate + H2O (R11263, EC 4.2.1.117). Catalysed by 2-methylcitrate dehydratase (2-methyl-trans-aconitate forming): acnD (KUA23_22570).
3) 2-Methyl-trans-aconitate <=> (Z)-But-2-ene-1,2,3-tricarboxylate (R11264, EC 5.3.3.-). Catalysed by 2-methylaconitate isomerase: prpF (KUA23_22565).
- Alternative to steps 2-3: 2-Methylcitrate <=> (Z)-But-2-ene-1,2,3-tricarboxylate. 2-Methylcitrate <=> (Z)-But-2-ene-1,2,3-tricarboxylate + H2O (R04424, EC 4.2.1.79). Catalysed by 2-methylcitrate dehydratase: prpD (KUA23_22555).
4) (Z)-But-2-ene-1,2,3-tricarboxylate <=> (2S,3R)-3-Hydroxybutane-1,2,3-tricarboxylate. (2S,3R)-3-Hydroxybutane-1,2,3-tricarboxylate <=> (Z)-But-2-ene-1,2,3-tricarboxylate + H2O (R04425, EC 4.2.1.99). Catalysed by aconitate hydratase 2 / 2-methylisocitrate dehydratase: acnB (KUA23_16580); aconitate hydratase A / 2-methylisocitrate dehydratase: acnA (KUA23_07815).
5) (2S,3R)-3-Hydroxybutane-1,2,3-tricarboxylate <=> Succinate. (2S,3R)-3-Hydroxybutane-1,2,3-tricarboxylate <=> Pyruvate + Succinate (R00409, EC 4.1.3.30). Catalysed by isocitrate/methylisocitrate lyase: aceA (KUA23_18015); methylisocitrate lyase: prpB (KUA23_22580).
6) Succinate <=> Fumarate. Quinone + Succinate <=> Hydroquinone + Fumarate (R02164, EC 1.3.5.1). Catalysed by succinate dehydrogenase flavoprotein subunit: sdhA (KUA23_09395); succinate dehydrogenase iron-sulfur subunit: KUA23_09400; succinate dehydrogenase cytochrome b subunit: sdhC (KUA23_09385); succinate dehydrogenase membrane anchor subunit: sdhD (KUA23_09390).
7) Fumarate <=> (S)-Malate. (S)-Malate <=> Fumarate + H2O (R01082, EC 4.2.1.2). Catalysed by fumarate hydratase, class I: KUA23_24305; fumarate hydratase, class II: KUA23_04605, KUA23_11500, KUA23_21035.
8) (S)-Malate <=> Oxaloacetate. (S)-Malate + Quinone <=> Oxaloacetate + Hydroquinone (R00361, EC 1.1.5.4). Catalysed by malate dehydrogenase (quinone): mqo (KUA23_04755), mqo (KUA23_08340).

Pentose phosphate pathway, oxidative phase, glucose-6P => ribulose-5P (module M00006, complete in this genome)
1) beta-D-Glucose 6-phosphate <=> D-Glucono-1,5-lactone 6-phosphate. beta-D-Glucose 6-phosphate + NADP+ <=> D-Glucono-1,5-lactone 6-phosphate + NADPH + H+ (R02736, EC 1.1.1.363, 1.1.1.49). Catalysed by glucose-6-phosphate 1-dehydrogenase: zwf (KUA23_12605), zwf (KUA23_23780). Alternatively: beta-D-Glucose 6-phosphate + NAD+ <=> D-Glucono-1,5-lactone 6-phosphate + NADH + H+ (R10907, EC 1.1.1.363). Catalysed by glucose-6-phosphate 1-dehydrogenase: zwf.
2) D-Glucono-1,5-lactone 6-phosphate <=> 6-Phospho-D-gluconate. D-Glucono-1,5-lactone 6-phosphate + H2O <=> 6-Phospho-D-gluconate (R02035, EC 3.1.1.31). Catalysed by 6-phosphogluconolactonase: pgl (KUA23_23775); 6-phosphogluconolactonase: KUA23_16720.
3) 6-Phospho-D-gluconate <=> D-Ribulose 5-phosphate. 6-Phospho-D-gluconate + NADP+ <=> D-Ribulose 5-phosphate + CO2 + NADPH + H+ (R01528, EC 1.1.1.44). Catalysed by 6-phosphogluconate dehydrogenase: gnd (KUA23_12600). Alternatively: 6-Phospho-D-gluconate + NAD+ <=> D-Ribulose 5-phosphate + CO2 + NADH + H+ (R10221, EC 1.1.1.343). Catalysed by 6-phosphogluconate dehydrogenase: gnd.

Pentose phosphate pathway, non-oxidative phase, fructose-6P => ribose-5P (module M00007, complete in this genome)
1) D-Fructose 6-phosphate + D-Glyceraldehyde 3-phosphate <=> D-Erythrose 4-phosphate + D-Xylulose 5-phosphate (R01067, EC 2.2.1.1). Catalysed by transketolase: KUA23_17560.
2) D-Erythrose 4-phosphate + D-Fructose 6-phosphate <=> Sedoheptulose 7-phosphate + D-Glyceraldehyde 3-phosphate. Reaction R08575.
3) Sedoheptulose 7-phosphate + D-Glyceraldehyde 3-phosphate <=> D-Ribose 5-phosphate + D-Xylulose 5-phosphate (R01641, EC 2.2.1.1). Catalysed by transketolase: KUA23_17560.
4) D-Xylulose 5-phosphate <=> D-Ribulose 5-phosphate. D-Ribulose 5-phosphate <=> D-Xylulose 5-phosphate (R01529, EC 5.1.3.1). Catalysed by ribulose-phosphate 3-epimerase: rpe (KUA23_27200).
5) D-Ribulose 5-phosphate <=> D-Ribose 5-phosphate. D-Ribose 5-phosphate <=> D-Ribulose 5-phosphate (R01056, EC 5.3.1.6). Catalysed by ribose 5-phosphate isomerase A: rpiA (KUA23_28495); ribose 5-phosphate isomerase B: rpiB (KUA23_18455).

Catechol ortho-cleavage, catechol => 3-oxoadipate (module M00568, complete in this genome)
1) Catechol <=> cis,cis-Muconate. Catechol + Oxygen <=> cis,cis-Muconate (R00817, EC 1.13.11.1). Catalysed by catechol 1,2-dioxygenase: catA (KUA23_25330).
2) cis,cis-Muconate <=> (S)-5-Oxo-2,5-dihydrofuran-2-acetate. Reaction R06989.
3) (S)-5-Oxo-2,5-dihydrofuran-2-acetate <=> 2-Oxo-2,3-dihydrofuran-5-acetate (R06990, EC 5.3.3.4). Catalysed by muconolactone D-isomerase: catC (KUA23_25335).
4) 2-Oxo-2,3-dihydrofuran-5-acetate <=> 3-Oxoadipate. 2-Oxo-2,3-dihydrofuran-5-acetate + H2O <=> 3-Oxoadipate (R02991, EC 3.1.1.24). Catalysed by 3-oxoadipate enol-lactonase: pcaD (KUA23_06965), KUA23_22090.

Assimilatory sulfate reduction, sulfate => H2S (module M00176, complete in this genome)
1) Sulfate <=> Adenylyl sulfate. ATP + Sulfate <=> Diphosphate + Adenylyl sulfate (R00529, EC 2.7.7.4). Catalysed by bifunctional enzyme CysN/CysC: cysN (KUA23_04020); sulfate adenylyltransferase subunit 2: cysD (KUA23_04015).
2) Adenylyl sulfate <=> 3'-Phosphoadenylyl sulfate. ATP + Adenylyl sulfate <=> ADP + 3'-Phosphoadenylyl sulfate (R00509, EC 2.7.1.25). Catalysed by adenylylsulfate kinase: cysC (KUA23_02470), cysC (KUA23_10300); bifunctional enzyme CysN/CysC: cysN.
3) 3'-Phosphoadenylyl sulfate <=> Sulfite. Reaction R02021.
4) Sulfite <=> Hydrogen sulfide. Reaction R00858 or R00859.

Anthranilate degradation, anthranilate => catechol (module M00637, complete in this genome)
1) Anthranilate <=> Catechol. Anthranilate + Oxygen + NADH + H+ <=> Catechol + Ammonia + CO2 + NAD+ (R00823, EC 1.14.12.1). Catalysed by anthranilate 1,2-dioxygenase (deaminating, decarboxylating) large subunit: antA (KUA23_25355); anthranilate 1,2-dioxygenase (deaminating, decarboxylating) small subunit: antB (KUA23_25360); anthranilate 1,2-dioxygenase reductase component: antC (KUA23_25365). Alternatively: Anthranilate + Oxygen + NADPH + H+ <=> Catechol + Ammonia + CO2 + NADP+ (R00825, EC 1.14.12.1). Catalysed by anthranilate 1,2-dioxygenase (deaminating, decarboxylating) large subunit: antA; anthranilate 1,2-dioxygenase (deaminating, decarboxylating) small subunit: antB; anthranilate 1,2-dioxygenase reductase component: antC.

Pentose phosphate pathway (Pentose phosphate cycle) (module M00004, partly present)
1) beta-D-Glucose 6-phosphate <=> D-Glucono-1,5-lactone 6-phosphate. Reaction R02736 (zwf), as in step 1 of module M00006. Alternatively: Reaction R10907 (zwf), as in step 1 of module M00006.
2) D-Glucono-1,5-lactone 6-phosphate <=> 6-Phospho-D-gluconate. Reaction R02035 (pgl, KUA23_16720), as in step 2 of module M00006.
3) 6-Phospho-D-gluconate <=> D-Ribulose 5-phosphate. Reaction R01528 (gnd), as in step 3 of module M00006. Alternatively: Reaction R10221 (gnd), as in step 3 of module M00006.
4) D-Ribulose 5-phosphate <=> D-Xylulose 5-phosphate. Reaction R01529 (rpe), as in step 4 of module M00007.
5) From the product of step 3: D-Ribulose 5-phosphate <=> D-Ribose 5-phosphate. Reaction R01056 (rpiA, rpiB), as in step 5 of module M00007.
6) D-Ribose 5-phosphate + D-Xylulose 5-phosphate <=> Sedoheptulose 7-phosphate + D-Glyceraldehyde 3-phosphate. Reaction R01641 (KUA23_17560), as in step 3 of module M00007.
7) Sedoheptulose 7-phosphate + D-Glyceraldehyde 3-phosphate <=> D-Erythrose 4-phosphate + D-Fructose 6-phosphate. Reaction R08575.
8) D-Erythrose 4-phosphate + D-Xylulose 5-phosphate <=> D-Fructose 6-phosphate + D-Glyceraldehyde 3-phosphate. Reaction R01067 (KUA23_17560), as in step 1 of module M00007.
9) D-Fructose 6-phosphate <=> alpha-D-Glucose 6-phosphate. alpha-D-Glucose 6-phosphate <=> D-Fructose 6-phosphate (R13199, EC 5.3.1.9). Catalysed by glucose-6-phosphate isomerase: pgi (KUA23_25605).
10) alpha-D-Glucose 6-phosphate <=> beta-D-Glucose 6-phosphate (R02739, EC 5.3.1.9). Catalysed by glucose-6-phosphate isomerase: pgi.

Reductive citrate cycle (Arnon-Buchanan cycle) (module M00173, partly present)
1) Acetyl-CoA <=> Pyruvate. Reaction R01196 or R10866.
2) Pyruvate <=> Phosphoenolpyruvate. ATP + Pyruvate + H2O <=> AMP + Phosphoenolpyruvate + Orthophosphate (R00199, EC 2.7.9.2). Catalysed by pyruvate, water dikinase: ppsA (KUA23_22515).
3) Phosphoenolpyruvate <=> Oxaloacetate. Orthophosphate + Oxaloacetate <=> H2O + Phosphoenolpyruvate + CO2 (R00345, EC 4.1.1.31). Catalysed by phosphoenolpyruvate carboxylase: ppc (KUA23_06275).
- Alternative to steps 2-3: Pyruvate <=> Oxaloacetate. ATP + Pyruvate + HCO3- <=> ADP + Orthophosphate + Oxaloacetate (R00344, EC 6.4.1.1). Catalysed by pyruvate carboxylase subunit A: KUA23_29715; pyruvate carboxylase subunit B: oadA (KUA23_29710).
4) Oxaloacetate <=> (S)-Malate. Reaction R00342.
5) (S)-Malate <=> Fumarate. Reaction R01082 (KUA23_24305, KUA23_04605, KUA23_11500, KUA23_21035), as in step 7 of module M00982.
6) Fumarate <=> Succinate. Reaction R02164 (sdhA, KUA23_09400, sdhC, sdhD), as in step 6 of module M00982.
7) Succinate <=> Succinyl-CoA. ATP + Succinate + CoA <=> ADP + Orthophosphate + Succinyl-CoA (R00405, EC 6.2.1.5). Catalysed by succinyl-CoA synthetase alpha subunit: sucD (KUA23_09425); succinyl-CoA synthetase beta subunit: sucC (KUA23_09420).
8) Succinyl-CoA <=> 2-Oxoglutarate. Reaction R01197.
9) 2-Oxoglutarate <=> Isocitrate. Isocitrate + NADP+ <=> 2-Oxoglutarate + CO2 + NADPH + H+ (R00267, EC 1.1.1.42). Catalysed by isocitrate dehydrogenase: icd (KUA23_17970).
10) Isocitrate <=> cis-Aconitate. Isocitrate <=> cis-Aconitate + H2O (R01900, EC 4.2.1.3). Catalysed by aconitate hydratase 2 / 2-methylisocitrate dehydratase: acnB; aconitate hydratase A / 2-methylisocitrate dehydratase: acnA.
11) cis-Aconitate <=> Citrate. Citrate <=> cis-Aconitate + H2O (R01325, EC 4.2.1.3). Catalysed by aconitate hydratase 2 / 2-methylisocitrate dehydratase: acnB; aconitate hydratase A / 2-methylisocitrate dehydratase: acnA.
12) Citrate <=> (3S)-Citryl-CoA. Reaction R01322.
13) (3S)-Citryl-CoA <=> Oxaloacetate + Acetyl-CoA. Reaction R00354.

Reductive pentose phosphate cycle (Calvin cycle) (module M00165, partly present)
1) CO2 + D-Ribulose 1,5-bisphosphate <=> 3-Phospho-D-glycerate. Reaction R00024.
2) 3-Phospho-D-glycerate <=> 3-Phospho-D-glyceroyl phosphate. ATP + 3-Phospho-D-glycerate <=> ADP + 3-Phospho-D-glyceroyl phosphate (R01512, EC 2.7.2.3). Catalysed by phosphoglycerate kinase: KUA23_27915.
3) 3-Phospho-D-glyceroyl phosphate <=> D-Glyceraldehyde 3-phosphate. D-Glyceraldehyde 3-phosphate + Orthophosphate + NAD+ <=> 3-Phospho-D-glyceroyl phosphate + NADH + H+ (R01061, EC 1.2.1.12). Catalysed by glyceraldehyde 3-phosphate dehydrogenase (phosphorylating): KUA23_07935.
4) D-Glyceraldehyde 3-phosphate <=> Glycerone phosphate (R01015, EC 5.3.1.1). Catalysed by triosephosphate isomerase (TIM): tpiA (KUA23_25685).
5) D-Glyceraldehyde 3-phosphate + Glycerone phosphate <=> D-Fructose 1,6-bisphosphate. D-Fructose 1,6-bisphosphate <=> Glycerone phosphate + D-Glyceraldehyde 3-phosphate (R01068, EC 4.1.2.13). Catalysed by fructose-bisphosphate aldolase, class II: fba (KUA23_27900).
6) D-Fructose 1,6-bisphosphate <=> D-Fructose 6-phosphate. Reaction R00762.
7) D-Fructose 6-phosphate + D-Glyceraldehyde 3-phosphate <=> D-Erythrose 4-phosphate + D-Xylulose 5-phosphate. Reaction R01067 (KUA23_17560), as in step 1 of module M00007.
8) D-Erythrose 4-phosphate + Glycerone phosphate <=> Sedoheptulose 1,7-bisphosphate. Sedoheptulose 1,7-bisphosphate <=> Glycerone phosphate + D-Erythrose 4-phosphate (R01829, EC 4.1.2.13). Catalysed by fructose-bisphosphate aldolase, class II: fba.
9) From the product of step 7: D-Erythrose 4-phosphate + D-Fructose 6-phosphate <=> Sedoheptulose 7-phosphate + D-Glyceraldehyde 3-phosphate. Reaction R08575.
10) From the product of step 8: Sedoheptulose 1,7-bisphosphate <=> Sedoheptulose 7-phosphate. Reaction R01845.
11) Sedoheptulose 7-phosphate + D-Glyceraldehyde 3-phosphate <=> D-Ribose 5-phosphate + D-Xylulose 5-phosphate. Reaction R01641 (KUA23_17560), as in step 3 of module M00007.
12) D-Ribose 5-phosphate <=> D-Ribulose 5-phosphate. Reaction R01056 (rpiA, rpiB), as in step 5 of module M00007.
13) From the product of step 11: D-Xylulose 5-phosphate <=> D-Ribulose 5-phosphate. Reaction R01529 (rpe), as in step 4 of module M00007.
14) D-Ribulose 5-phosphate <=> D-Ribulose 1,5-bisphosphate. Reaction R01523.

Lysine degradation, bacteria, L-lysine => D-lysine => succinate (module M00960, partly present)
1) L-Lysine <=> D-Lysine (R00460, EC 5.1.1.10). Catalysed by amino-acid racemase: KUA23_15495.
2) D-Lysine <=> 6-Amino-2-oxohexanoate. Reaction R13034.
3) 6-Amino-2-oxohexanoate => Delta1-Piperideine-2-carboxylate. 6-Amino-2-oxohexanoate <=> Delta1-Piperideine-2-carboxylate + H2O (R04175). Non-enzymatic.
4) Delta1-Piperideine-2-carboxylate <=> L-Pipecolate. L-Pipecolate + NADP+ <=> Delta1-Piperideine-2-carboxylate + NADPH + H+ (R02203, EC 1.5.1.21). Catalysed by delta1-piperideine-2-carboxylate reductase: KUA23_12665.
5) L-Pipecolate <=> (S)-2,3,4,5-Tetrahydropyridine-2-carboxylate. (S)-2,3,4,5-Tetrahydropyridine-2-carboxylate <=> L-Pipecolate (R08414). Catalysed by L-pipecolate oxidase: KUA23_02810.
6) (S)-2,3,4,5-Tetrahydropyridine-2-carboxylate => L-2-Aminoadipate 6-semialdehyde. Reaction R02317.
7) L-2-Aminoadipate 6-semialdehyde <=> L-2-Aminoadipate (R13037). Catalysed by L-aminoadipate-semialdehyde dehydrogenase: KUA23_02805.
8) L-2-Aminoadipate <=> 2-Oxoadipate. L-2-Aminoadipate + 2-Oxoglutarate <=> 2-Oxoadipate + L-Glutamate (R01939, EC 2.6.1.39). Catalysed by 2-aminoadipate transaminase: KUA23_25015.
9) 2-Oxoadipate <=> (R)-2-Hydroxyglutarate. 2-Oxoadipate + Oxygen <=> (R)-2-Hydroxyglutarate + CO2 (R13011, EC 1.13.11.93). Catalysed by 2-oxoadipate dioxygenase/decarboxylase: KUA23_17095.
10) (R)-2-Hydroxyglutarate <=> 2-Oxoglutarate. Reaction R13036.
11) 2-Oxoglutarate <=> Succinate. Reaction R12216.

Formaldehyde assimilation, serine pathway (module M00346, partly present)
1) Glycine <=> L-Serine. 5,10-Methylenetetrahydrofolate + Glycine + H2O <=> Tetrahydrofolate + L-Serine (R00945, EC 2.1.2.1). Catalysed by glycine hydroxymethyltransferase: glyA (KUA23_25980), glyA (KUA23_27655).
2) L-Serine <=> Hydroxypyruvate. Reaction R00588.
3) Hydroxypyruvate <=> D-Glycerate. D-Glycerate + NAD+ <=> Hydroxypyruvate + NADH + H+ (R01388, EC 1.1.1.29, 1.1.1.81). Catalysed by glycerate dehydrogenase: KUA23_04820; glyoxylate/hydroxypyruvate/2-ketogluconate reductase: KUA23_05035.
4) D-Glycerate <=> 2-Phospho-D-glycerate. D-Glycerate + ATP <=> 2-Phospho-D-glycerate + ADP (R08572, EC 2.7.1.165). Catalysed by glycerate 2-kinase: KUA23_15510; glycerate 2-kinase: KUA23_09300.
5) 2-Phospho-D-glycerate <=> Phosphoenolpyruvate. 2-Phospho-D-glycerate <=> Phosphoenolpyruvate + H2O (R00658, EC 4.2.1.11). Catalysed by enolase 1/2/3: eno (KUA23_06530).
6) Phosphoenolpyruvate <=> Oxaloacetate. Reaction R00345 (ppc), as in step 3 of module M00173.
7) Oxaloacetate <=> (S)-Malate. Reaction R00342.
8) (S)-Malate <=> L-Malyl-CoA. Reaction R01256.
9) L-Malyl-CoA <=> Glyoxylate. Reaction R00473.
10) Glyoxylate <=> Glycine. Reaction R00588.

Ectoine biosynthesis, aspartate => ectoine (module M00033, partly present)
1) L-Aspartate <=> 4-Phospho-L-aspartate. ATP + L-Aspartate <=> ADP + 4-Phospho-L-aspartate (R00480, EC 2.7.2.4). Catalysed by aspartate kinase: KUA23_23220.
2) 4-Phospho-L-aspartate <=> L-Aspartate 4-semialdehyde. L-Aspartate 4-semialdehyde + Orthophosphate + NADP+ <=> 4-Phospho-L-aspartate + NADPH + H+ (R02291, EC 1.2.1.11). Catalysed by aspartate-semialdehyde dehydrogenase: asd (KUA23_20325).
3) L-Aspartate 4-semialdehyde <=> L-2,4-Diaminobutanoate. L-Glutamate + L-Aspartate 4-semialdehyde <=> 2-Oxoglutarate + L-2,4-Diaminobutanoate (R06977, EC 2.6.1.76). Catalysed by diaminobutyrate-2-oxoglutarate transaminase: KUA23_21335.
4) L-2,4-Diaminobutanoate <=> N(gamma)-Acetyldiaminobutyrate. Reaction R06978.
5) N(gamma)-Acetyldiaminobutyrate <=> Ectoine. Reaction R06979.

Dimethylsulfoniopropionate (DMSP) degradation, demethylation pathway, DMSP => methanethiol (module M00990, partly present)
1) S,S-Dimethyl-beta-propiothetin <=> 3-(Methylthio)propanoate. Reaction R10333.
2) 3-(Methylthio)propanoate <=> 3-(Methylthio)propanoyl-CoA. Reaction R10820.
3) 3-(Methylthio)propanoyl-CoA <=> 3-(Methylthio)acryloyl-CoA. 3-(Methylthio)propanoyl-CoA + Acceptor <=> 3-(Methylthio)acryloyl-CoA + Reduced acceptor (R11130, EC 1.3.99.41). Catalysed by 3-(methylsulfanyl)propanoyl-CoA dehydrogenase: KUA23_27445.
4) 3-(Methylthio)acryloyl-CoA <=> Methanethiol + Acetaldehyde. 3-(Methylthio)acryloyl-CoA + 2 H2O <=> Acetaldehyde + Methanethiol + CoA + CO2 (R10936, EC 4.2.1.155). Catalysed by (methylthio)acryloyl-CoA hydratase: KUA23_11310.

Further reactions
- Acetyl-CoA <=> Malonyl-CoA. ATP + Acetyl-CoA + HCO3- <=> ADP + Orthophosphate + Malonyl-CoA (R00742, EC 6.4.1.2). Catalysed by acetyl-CoA carboxylase, biotin carboxylase subunit: accC (KUA23_03230), accC (KUA23_14370); acetyl-CoA carboxylase carboxyl transferase subunit alpha: KUA23_06510; acetyl-CoA carboxylase carboxyl transferase subunit beta: accD (KUA23_20300); acetyl-CoA carboxylase biotin carboxyl carrier protein: accB (KUA23_03235), accB (KUA23_14375).
- 3-Hydroxypropionyl-CoA <=> Propenoyl-CoA. 3-Hydroxypropionyl-CoA <=> Propenoyl-CoA + H2O (R03045, EC 4.2.1.17). Catalysed by enoyl-CoA hydratase: KUA23_15380, KUA23_20975; 3-hydroxyacyl-CoA dehydrogenase / enoyl-CoA hydratase / 3-hydroxybutyryl-CoA epimerase: KUA23_22690; 3-hydroxyacyl-CoA dehydrogenase / enoyl-CoA hydratase / 3-hydroxybutyryl-CoA epimerase / enoyl-CoA isomerase: fadB.
- Oxaloacetate + Acetyl-CoA <=> Citrate. Citrate + CoA <=> Acetyl-CoA + H2O + Oxaloacetate (R00351, EC 2.3.3.1, 2.3.3.5). Catalysed by citrate synthase: gltA (KUA23_09380); 2-methylcitrate synthase: prpC.
- Isocitrate <=> Oxalosuccinate. Isocitrate + NADP+ <=> Oxalosuccinate + NADPH + H+ (R01899, EC 1.1.1.42). Catalysed by isocitrate dehydrogenase: icd.
- Oxalosuccinate <=> 2-Oxoglutarate. Oxalosuccinate <=> 2-Oxoglutarate + CO2 (R00268, EC 1.1.1.42). Catalysed by isocitrate dehydrogenase: icd.
- 2-Oxoglutarate <=> L-Glutamate. L-Glutamate + NADP+ + H2O <=> 2-Oxoglutarate + Ammonia + NADPH + H+ (R00248, EC 1.4.1.13, 1.4.1.4). Catalysed by glutamate dehydrogenase (NADP+): gdhA (KUA23_25960); glutamate synthase (NADPH) large chain: gltB (KUA23_02125); glutamate synthase (NADPH) small chain: KUA23_02130.
- trans-Cinnamate <=> cis-3-(3-Carboxyethenyl)-3,5-cyclohexadiene-1,2-diol. trans-Cinnamate + Oxygen + NADH + H+ <=> cis-3-(3-Carboxyethenyl)-3,5-cyclohexadiene-1,2-diol + NAD+ (R06783, EC 1.14.12.19). Catalysed by 3-phenylpropionate/trans-cinnamate dioxygenase ferredoxin component: KUA23_18265.
- 5-Carboxy-2-pentenoyl-CoA <=> (3S)-3-Hydroxyadipyl-CoA. 5-Carboxy-2-pentenoyl-CoA + H2O <=> (3S)-3-Hydroxyadipyl-CoA (R06942, EC 4.2.1.17). Catalysed by enoyl-CoA hydratase: KUA23_15380, KUA23_20975; 3-hydroxyacyl-CoA dehydrogenase / enoyl-CoA hydratase / 3-hydroxybutyryl-CoA epimerase: KUA23_22690; 3-hydroxyacyl-CoA dehydrogenase / enoyl-CoA hydratase / 3-hydroxybutyryl-CoA epimerase / enoyl-CoA isomerase: fadB.
- (3S)-3-Hydroxyadipyl-CoA <=> 3-Oxoadipyl-CoA. (3S)-3-Hydroxyadipyl-CoA + NAD+ <=> 3-Oxoadipyl-CoA + NADH + H+ (R06941, EC 1.1.1.35). Catalysed by 3-hydroxyacyl-CoA dehydrogenase / enoyl-CoA hydratase / 3-hydroxybutyryl-CoA epimerase: KUA23_22690; 3-hydroxyacyl-CoA dehydrogenase / enoyl-CoA hydratase / 3-hydroxybutyryl-CoA epimerase / enoyl-CoA isomerase: fadB.
- 3-Oxoadipyl-CoA <=> Succinyl-CoA. Succinyl-CoA + Acetyl-CoA <=> CoA + 3-Oxoadipyl-CoA (R00829, EC 2.3.1.16, 2.3.1.174). Catalysed by acetyl-CoA acyltransferase: fadA, KUA23_21045; 3-oxoadipyl-CoA thiolase: pcaF (KUA23_06940).
- Acetyl phosphate <=> Acetyl-CoA. Acetyl-CoA + Orthophosphate <=> CoA + Acetyl phosphate (R00230, EC 2.3.1.8). Catalysed by phosphate acetyltransferase: pta (KUA23_04030).
- Acetate <=> Acetyl-CoA. ATP + Acetate + CoA <=> AMP + Diphosphate + Acetyl-CoA (R00235, EC 6.2.1.1). Catalysed by acetyl-CoA synthetase: KUA23_18555, acs (KUA23_23320), acs (KUA23_25610).
- 10-Formyltetrahydrofolate <=> 5,10-Methenyltetrahydrofolate. 5,10-Methenyltetrahydrofolate + H2O <=> 10-Formyltetrahydrofolate + H+ (R01655, EC 3.5.4.9). Catalysed by methylenetetrahydrofolate dehydrogenase (NADP+) / methenyltetrahydrofolate cyclohydrolase: folD (KUA23_19425).
- 5,10-Methenyltetrahydrofolate <=> 5,10-Methylenetetrahydrofolate. 5,10-Methylenetetrahydrofolate + NADP+ <=> 5,10-Methenyltetrahydrofolate + NADPH (R01220, EC 1.5.1.5). Catalysed by methylenetetrahydrofolate dehydrogenase (NADP+) / methenyltetrahydrofolate cyclohydrolase: folD.
- 5,10-Methylenetetrahydrofolate <=> 5-Methyltetrahydrofolate. 5-Methyltetrahydrofolate + NAD+ <=> 5,10-Methylenetetrahydrofolate + NADH + H+ (R07168, EC 1.5.1.54). Catalysed by methylenetetrahydrofolate reductase (NADH): metF (KUA23_27995).
- 5-Aminopentanal <=> 5-Aminopentanoate. 5-Aminopentanal + NAD+ + H2O <=> 5-Aminopentanoate + NADH + H+ (R12215, EC 1.2.1.19). Catalysed by aminobutyraldehyde dehydrogenase: KUA23_06135, KUA23_06160.
- Maleic acid <=> Fumarate (R01087, EC 5.2.1.1). Catalysed by maleate isomerase: KUA23_13455.
- 5-Carboxymethyl-2-hydroxymuconate <=> 5-Carboxy-2-oxohept-3-enedioate (R04379, EC 5.3.3.10). Catalysed by 5-carboxymethyl-2-hydroxymuconate isomerase: KUA23_07590.
- 3-Oxopropanoate <=> Acetyl-CoA. 3-Oxopropanoate + CoA + NAD+ <=> Acetyl-CoA + CO2 + NADH + H+ (R00705, EC 1.2.1.18, 1.2.1.27). Catalysed by malonate-semialdehyde dehydrogenase (acetylating) / methylmalonate-semialdehyde dehydrogenase: KUA23_03520, KUA23_18520, KUA23_25395.
- 3-Oxopropanoate <=> Acetyl-CoA. 3-Oxopropanoate + CoA + NADP+ <=> Acetyl-CoA + CO2 + NADPH + H+ (R00706, EC 1.2.1.18). Catalysed by malonate-semialdehyde dehydrogenase (acetylating) / methylmalonate-semialdehyde dehydrogenase: KUA23_03520, KUA23_18520, KUA23_25395.
- 6-Phospho-D-gluconate <=> 2-Dehydro-3-deoxy-6-phospho-D-gluconate. 6-Phospho-D-gluconate <=> 2-Dehydro-3-deoxy-6-phospho-D-gluconate + H2O (R02036, EC 4.2.1.12). Catalysed by phosphogluconate dehydratase: edd (KUA23_24360).
- Oxaloacetate <=> Phosphoenolpyruvate. ATP + Oxaloacetate <=> ADP + Phosphoenolpyruvate + CO2 (R00341, EC 4.1.1.49). Catalysed by phosphoenolpyruvate carboxykinase (ATP): KUA23_01280.
- (S)-Malate <=> Pyruvate + CO2. (S)-Malate + NADP+ <=> Pyruvate + CO2 + NADPH + H+ (R00216, EC 1.1.1.40). Catalysed by malate dehydrogenase (oxaloacetate-decarboxylating)(NADP+): KUA23_02070.
- Nitrite <=> Ammonia. Ammonia + 3 NAD+ + 2 H2O <=> Nitrite + 3 NADH + 3 H+ (R00787, EC 1.7.1.15). Catalysed by nitrite reductase (NADH) large subunit: nirB (KUA23_16300); nitrite reductase (NADH) small subunit: nirD (KUA23_16295).
- Acetaldehyde <=> Acetate. Acetaldehyde + NAD+ + H2O <=> Acetate + NADH + H+ (R00710, EC 1.2.1.3). Catalysed by aldehyde dehydrogenase (NAD+): KUA23_14745.
- Acetate <=> Acetyl-CoA. ATP + Acetate + CoA <=> ADP + Acetyl-CoA + Orthophosphate (R00229, EC 6.2.1.13). Catalysed by acetate---CoA ligase (ADP-forming): KUA23_18870.
- Acetaldehyde <=> Acetate. Acetaldehyde + NADP+ + H2O <=> Acetate + NADPH + H+ (R00711, EC 1.2.1.-). Catalysed by aldehyde dehydrogenase: KUA23_10625, KUA23_26515.
- Glycolaldehyde <=> Glycolate. Glycolaldehyde + NAD+ + H2O <=> Glycolate + NADH + H+ (R01333, EC 1.2.1.21). Catalysed by lactaldehyde dehydrogenase / glycolaldehyde dehydrogenase: aldA (KUA23_13205).
- Glycolate <=> Glyoxylate. Glycolate + NADP+ <=> Glyoxylate + NADPH + H+ (R00465, EC 1.1.1.79). Catalysed by glyoxylate/hydroxypyruvate/2-ketogluconate reductase: KUA23_05035.
- Glycolate <=> Glyoxylate. Glycolate + NAD+ <=> Glyoxylate + NADH + H+ (R00717, EC 1.1.1.29). Catalysed by glycerate dehydrogenase: KUA23_04820.
- Succinate <=> Succinyl-CoA. Succinyl-CoA + Acetate <=> Acetyl-CoA + Succinate (R10343, EC 2.8.3.18). Catalysed by succinyl-CoA:acetate CoA-transferase: KUA23_00545.
- Fumarate + Acetoacetate <=> 4-Fumarylacetoacetate. Acetoacetate + Fumarate <=> 4-Fumarylacetoacetate + H2O (R01364, EC 3.7.1.2). Catalysed by fumarylacetoacetase: fahA (KUA23_05340).
- (S)-Malate <=> Glyoxylate. (S)-Malate + CoA <=> Acetyl-CoA + H2O + Glyoxylate (R00472, EC 2.3.3.9). Catalysed by malate synthase: KUA23_27510.
- Pyruvate <=> Phosphoenolpyruvate. ATP + Pyruvate <=> ADP + Phosphoenolpyruvate (R00200, EC 2.7.1.40). Catalysed by pyruvate kinase: pyk (KUA23_09295), pyk (KUA23_24290).
- Phosphonoacetaldehyde <=> Acetaldehyde. Phosphonoacetaldehyde + H2O <=> Acetaldehyde + Orthophosphate (R00747, EC 3.11.1.1). Catalysed by phosphonoacetaldehyde hydrolase: phnX (KUA23_19310).
- Pyruvate <=> Acetyl-CoA. Pyruvate + CoA + NAD+ <=> Acetyl-CoA + CO2 + NADH + H+ (R00209, EC 1.2.1.104). Catalysed by pyruvate dehydrogenase E1 component: aceE (KUA23_02355), mdeB (KUA23_13065), aceE (KUA23_19350); dihydrolipoyl dehydrogenase: lpdA (KUA23_09415), lpdA (KUA23_19590); pyruvate dehydrogenase E2 component (dihydrolipoyllysine-residue acetyltransferase): aceF (KUA23_02350), KUA23_11970.
- Succinate semialdehyde <=> Succinate. Succinate semialdehyde + NAD+ + H2O <=> Succinate + NADH + H+ (R00713, EC 1.2.1.16, 1.2.1.24). Catalysed by succinate-semialdehyde dehydrogenase / glutarate-semialdehyde dehydrogenase: gabD, KUA23_13090, KUA23_13545; succinate-semialdehyde dehydrogenase: KUA23_20435.
